One subsystem of Model Exported from COBRA Toolbox (emilpaulitz/PCM), a genome-scale metabolic model of an organism or community that the file does not name: 8 reactions and 1 gene.

1. 2-isopentenyl-diphosphate:AMP delta2-isopentenyltransferase, EC 2.5.1.27
   Adenosine 5-monophosphate + 2 H+, proton + Dimethylallyl_diphosphate + 0.447731 prot_standard → Diphosphate, Pyrophosphate + N6-Prenyladenosine 5'-phosphate  (chloroplast)

2. isopentenyladenosine-5'-monophosphate,NADPH---hemoprotein reductase:oxygen oxidoreductase (trans-zeatin-riboside-monophosphate-forming), EC 1.14.13.-
   O2, oxygen + H+, proton + [Reduced NADPH---hemoprotein reductase] + N6-Prenyladenosine 5'-phosphate + 0.447731 prot_standard → H2O, water + [Oxidized NADPH---hemoprotein reductase] + trans-Zeatin riboside monophosphate  (chloroplast)

3. isopentenyladenosine-5'-monophosphate,NADPH---hemoprotein reductase:oxygen oxidoreductase (trans-zeatin-riboside-monophosphate-forming) (reversible), EC 1.14.13.-
   H2O, water + [Oxidized NADPH---hemoprotein reductase] + trans-Zeatin riboside monophosphate + 0.447731 prot_standard → O2, oxygen + H+, proton + [Reduced NADPH---hemoprotein reductase] + N6-Prenyladenosine 5'-phosphate  (chloroplast)

4. dimethylallyl-diphosphate:ATP dimethylallyltransferase, EC 2.5.1.112
   Adenosine 5-triphosphate + 4 H+, proton + Dimethylallyl_diphosphate + 0.974479 prot_G00093 → Diphosphate, Pyrophosphate + N6-Prenyladenosine 5'-triphosphate  (chloroplast)
   Genes: ATShahdara_1G33100

5. dimethylallyl-diphosphate:ADP dimethylallyltransferase, EC 2.5.1.112
   Adenosine 5-diphosphate + 3 H+, proton + Dimethylallyl_diphosphate + 0.910189 prot_G00093 → Diphosphate, Pyrophosphate + N6-Prenyladenosine 5'-diphosphate  (chloroplast)
   Genes: ATShahdara_1G33100

6. trans-Zeatin riboside monophosphate dephosphorylation (reversible)
   Orthophosphate + 2 H+, proton + trans-Zeatin riboside + 0.447731 prot_standard → H2O, water + trans-Zeatin riboside monophosphate  (chloroplast)

7. trans-Zeatin riboside monophosphate dephosphorylation
   H2O, water + trans-Zeatin riboside monophosphate + 0.447731 prot_standard → Orthophosphate + 2 H+, proton + trans-Zeatin riboside  (chloroplast)

8. trans-zeatin riboside transporter, precursor for zeatin/cytokininin production
   trans-Zeatin riboside [chloroplast] → trans-Zeatin riboside [cytosol]

Subsystem: cytokinin biosynthesis